A KEGG organism pathway
Organism: Coccinella septempunctata (seven-spotted ladybird) (Eukaryotes > Animals > Insects > Coleoptera)
Projected from a reference pathway through KEGG orthologs, so not all of it need apply to this organism.

## Reactions
* epsilon-Caprolactone => 6-Hydroxyhexanoic acid. epsilon-Caprolactone + H2O <=> 6-Hydroxyhexanoic acid (R03751, EC 3.1.1.17). Catalysed by gluconolactonase: 123311997, 123315144.
* 6-Hydroxyhexanoic acid => Adipate semialdehyde. 6-Hydroxyhexanoic acid + NADP+ <=> Adipate semialdehyde + NADPH + H+ (R05231, EC 1.1.1.2). Catalysed by alcohol dehydrogenase (NADP+): 123306522, 123307820, 123307821, 123309326, 123317903.
* 1-Hydroxymethylnaphthalene => 1-Naphthaldehyde. 1-Hydroxymethylnaphthalene + NAD+ <=> 1-Naphthaldehyde + NADH + H+ (R06917, EC 1.1.1.1). Catalysed by S-(hydroxymethyl)glutathione dehydrogenase / alcohol dehydrogenase: Fdh (123307937).
* (2-Naphthyl)methanol => 2-Naphthaldehyde. (2-Naphthyl)methanol + NAD+ <=> 2-Naphthaldehyde + NADH + H+ (R06927, EC 1.1.1.1). Catalysed by S-(hydroxymethyl)glutathione dehydrogenase / alcohol dehydrogenase: Fdh.

Name of this pathway: Degradation of aromatic compounds - Coccinella septempunctata (seven-spotted ladybird)
KEGG pathway cset01220
Class: Pathway map
